One subsystem of Path2Models BMID000000141040, a genome-scale metabolic model of Salinibacter ruber (strain DSM 13855 / M31): 1 reaction and 1 gene.
The model assigns no subsystems; reactions are grouped by the KEGG pathway of their KEGG reaction, so a group may be only a fragment of its pathway. Arrows are two-way because the pipeline did not curate directions.

reaction | equation | compartment | EC | gene rule | PMID
R06891 | H(+) + NADH(2-) + 4'-hydroxyacetophenone <-> 4-(1-hydroxyethyl)phenol + NAD(+) | intracellular | 1.1.1.- | SRU_0709 | -

Subsystem: Bisphenol degradation